A KEGG organism pathway
Organism: Shewanella sp. H8 (Prokaryotes > Bacteria > other Gammaproteobacteria > Shewanella)
Derived from the reference map by orthology, which does not show that the pathway is active here.

[Reactions]
D-Mannose 6-phosphate <=> D-Mannose 1-phosphate (R01818, EC 5.4.2.8). Catalysed by phosphomannomutase: ABIS04_08765.
D-Fructose => D-Fructose 6-phosphate. ATP + D-Fructose <=> ADP + D-Fructose 6-phosphate (R00760, EC 2.7.1.4). Catalysed by fructokinase: ABIS04_09970, mak (ABIS04_12485).
D-Fructose 1,6-bisphosphate => D-Fructose 6-phosphate. D-Fructose 1,6-bisphosphate + H2O <=> D-Fructose 6-phosphate + Orthophosphate (R00762, EC 3.1.3.11). Catalysed by fructose-1,6-bisphosphatase I: ABIS04_02540.
D-Fructose 1,6-bisphosphate <=> D-Glyceraldehyde 3-phosphate. D-Fructose 1,6-bisphosphate <=> Glycerone phosphate + D-Glyceraldehyde 3-phosphate (R01068, EC 4.1.2.13). Catalysed by fructose-bisphosphate aldolase, class II: fba (ABIS04_15480).
D-Glyceraldehyde 3-phosphate <=> Glycerone phosphate (R01015, EC 5.3.1.1). Catalysed by triosephosphate isomerase (TIM): tpiA (ABIS04_14260).
D-Fructose 1-phosphate <=> Glycerone phosphate + D-Glyceraldehyde (R02568, EC 4.1.2.13). Catalysed by fructose-bisphosphate aldolase, class II: fba.
2-(alpha-D-Mannosyl)-3-phosphoglycerate => 2-O-(alpha-D-Mannosyl)-D-glycerate. 2-(alpha-D-Mannosyl)-3-phosphoglycerate + H2O <=> 2-O-(alpha-D-Mannosyl)-D-glycerate + Orthophosphate (R05790, EC 3.1.3.70). Catalysed by mannosyl-3-phosphoglycerate phosphatase: ABIS04_05245.
Mannitol <=> D-Fructose. Mannitol + NAD+ <=> D-Fructose + NADH + H+ (R00868, EC 1.1.1.67). Catalysed by mannitol 2-dehydrogenase: ABIS04_09975.
D-Mannitol 1-phosphate <=> Mannitol. D-Mannitol 1-phosphate + H2O <=> Mannitol + Orthophosphate (R02167, EC 3.1.3.22). Catalysed by mannitol-1-/sugar-/sorbitol-6-/2-deoxyglucose-6-phosphatase: hxpB (ABIS04_18110).

This pathway is Fructose and mannose metabolism - Shewanella sp. H8.
KEGG pathway sheh00051
Class: Metabolism > Carbohydrate metabolism
